Glycolysis/gluconeogenesis in Erysipelothrix rhusiopathiae SY1027
Subsystem of AGORA2 Erysipelothrix rhusiopathiae SY1027, a genome-scale metabolic model of Erysipelothrix rhusiopathiae SY1027, version 2.01. It holds 23 reactions and 18 genes.

- Ethanol + NAD+ <=> Acetaldehyde + H+ + NADH in the cytosol. alcohol dehydrogenase (ethanol) (EC 1.1.1.1, 1.1.1.71), encoded by K210_RS06195.
- Acetaldehyde + H2O + NAD+ => Acetate + 2 H+ + NADH in the cytosol. Aldehyde Dehydrogenase (Acetaldehyde, NAD) (EC 1.2.1.3, 1.2.1.5), encoded by K210_RS06265.
- Acetate + ATP + CoA => Acetyl-CoA + AMP + Diphosphate in the cytosol. Acetyl Coenzyme A Synthetase (EC 6.2.1.1), no gene assigned.
- S-Acetyldihydrolipoamide + CoA <=> Acetyl-CoA + dihydrolipoamide in the cytosol. pyruvate dehydrogenase (dihydrolipoamide) reversible (EC 2.3.1.12), encoded by K210_RS04930 or K210_RS00135.
- dihydrolipoamide + NAD+ => H+ + lipoamide + NADH in the cytosol. pyruvate dehydrogenase (dihydrolipoamide dehydrogenase) (EC 1.8.1.4), encoded by (K210_RS04925 or K210_RS00140) or K210_RS07315.
- D-Glycerate 2-phosphate <=> H2O + Phosphoenolpyruvate in the cytosol. Enolase (EC 4.2.1.11), encoded by K210_RS04560.
- ADP + H+ + Phosphoenolpyruvate => ATP + Pyruvate in the cytosol. Pyruvate Kinase (EC 2.7.1.40), no gene assigned.
- L-lactate + NAD+ <=> H+ + NADH + Pyruvate in the cytosol. L-Lactate Dehydrogenase (EC 1.1.1.27), encoded by K210_RS06920.
- ATP + phosphate + Pyruvate => AMP + H+ + Phosphoenolpyruvate + Diphosphate in the cytosol. Pyruvate,phosphate dikinase. (EC 2.7.9.1), encoded by K210_RS04705.
- beta D-glucose <=> D-glucose in the cytosol. aldose 1-epimerase (glucose), reversible (EC 5.1.3.3), encoded by K210_RS03080.
- ATP + D-glucose => ADP + D-Glucose 6-phosphate + H+ in the cytosol. Hexokinase (D-Glucose:ATP) (EC 2.7.1.1, 2.7.1.2), no gene assigned.
- D-Glucose 6-phosphate <=> beta-D-glucose 6-phosphate in the cytosol. alpha-D-Glucose 6-phosphate ketol-isomerase (EC 5.3.1.9), encoded by K210_RS06985.
- beta-D-glucose 6-phosphate <=> D-Fructose 6-phosphate in the cytosol. beta-D-Glucose 6-phosphate ketol-isomerase (EC 5.3.1.9), encoded by K210_RS06985.
- ATP + D-Fructose 6-phosphate => ADP + D-Fructose 1,6-bisphosphate + H+ in the cytosol. Phosphofructokinase (EC 2.7.1.11), encoded by K210_RS02715.
- D-Fructose 1,6-bisphosphate <=> Dihydroxyacetone phosphate + Glyceraldehyde 3-phosphate in the cytosol. Fructose-Bisphosphate Aldolase (EC 4.1.2.13), encoded by K210_RS06105.
- Dihydroxyacetone phosphate <=> Glyceraldehyde 3-phosphate in the cytosol. Triose-Phosphate Isomerase (EC 5.3.1.1), encoded by K210_RS04565.
- Glyceraldehyde 3-phosphate + NAD+ + phosphate <=> 3-Phospho-D-glyceroyl phosphate + H+ + NADH in the cytosol. Glyceraldehyde-3-Phosphate Dehydrogenase (EC 1.2.1.12, 1.2.1.59), encoded by K210_RS05615.
- 3-Phospho-D-glycerate + ATP <=> 3-Phospho-D-glyceroyl phosphate + ADP in the cytosol. Phosphoglycerate Kinase (EC 2.7.2.3), encoded by K210_RS04570.
- D-Glucose 6-phosphate <=> D-Fructose 6-phosphate in the cytosol. Glucose-6-Phosphate Isomerase (EC 5.3.1.9), encoded by K210_RS06985.
- D-Glucose 1-phosphate <=> D-Glucose 6-phosphate in the cytosol. Phosphoglucomutase (EC 5.4.2.2, 5.4.2.5, 5.4.2.8), no gene assigned.
- ATP + D-Tagatose 6-phosphate => ADP + H+ + D-Tagatose 1,6-biphosphate in the cytosol. Phosphofructokinase (EC 2.7.1.11), encoded by K210_RS02715.
- D-Glycerate 2-phosphate <=> 3-Phospho-D-glycerate in the cytosol. Phosphoglycerate Mutase (EC 5.4.2.1, 5.4.2.11, 5.4.2.12), encoded by K210_RS00220.
- D-Glyceraldehyde + H2O + NAD+ <=> D-glycerate + 2 H+ + NADH in the cytosol. D-Glyceraldehyde:NAD+ Oxidoreductase Ec:1.2.1.3, encoded by K210_RS06265.

Genes: K210_RS06195, K210_RS06265, K210_RS04560, K210_RS06105, K210_RS06985, K210_RS03080, K210_RS05615, K210_RS06920, K210_RS04930, K210_RS00135, K210_RS04925, K210_RS00140, K210_RS07315, K210_RS02715, K210_RS04570, K210_RS00220, K210_RS04705, K210_RS04565